HEPARAN SULFATE DEGRADATION in an organism or community that the file does not name
Subsystem of reduced_model_S22 (LewisLabUCSD/iCHO3K), a genome-scale metabolic model of an organism or community that the file does not name. It holds 27 reactions and 8 genes.

reaction | equation | compartment | EC | gene rule | PMID
heparan sulfate proteoglycan protease, lysosome (endosome) | h2o + heparan sulfate proteoglycan => protein-linked serine residue (glycosaminoglycan attachment site) + heparan sulfate, free chain | lysosome | - | - | -
N-acetylglucosamine-6-sulfatase, lysosomal | h2o + heparan sulfate, free chain <=> H+ + sulfate + heparan sulfate, degradation product 1 | lysosome | - | Gns | -
heparan-N-sulfatase, lysosomal | h2o + heparan sulfate, degradation product 1 => H+ + sulfate + heparan sulfate, degradation product 2 | lysosome | - | Sgsh | -
heparan-glucosaminide N-acetyltransferase, lysosomal | acetyl-coa [cytosol] + heparan sulfate, degradation product 2 [lysosome] => CoA [cytosol] + H+ [lysosome] + heparan sulfate, degradation product 3 [lysosome] | several | - | Hgsnat | -
alpha-N-acetylglucosaminidase, lysosomal | h2o + heparan sulfate, degradation product 3 => n-acetyl-d-glucosamine + heparan sulfate, degradation product 4 | lysosome | - | Naglu | -
alpha-L-iduronidase, lysosomal | h2o + heparan sulfate, degradation product 4 => l-iduronate + heparan sulfate, degradation product 5 | lysosome | - | Idua | -
N-acetylglucosamine-6-sulfatase, lysosomal | h2o + heparan sulfate, degradation product 5 <=> H+ + sulfate + heparan sulfate, degradation product 6 | lysosome | - | Gns | -
heparan-N-sulfatase, lysosomal | h2o + heparan sulfate, degradation product 6 => H+ + sulfate + heparan sulfate, degradation product 7 | lysosome | - | Sgsh | -
heparan-glucosaminide N-acetyltransferase, lysosomal | acetyl-coa [cytosol] + heparan sulfate, degradation product 7 [lysosome] => CoA [cytosol] + H+ [lysosome] + heparan sulfate, degradation product 8 [lysosome] | several | - | Hgsnat | -
alpha-N-acetylglucosaminidase, lysosomal | h2o + heparan sulfate, degradation product 8 => n-acetyl-d-glucosamine + heparan sulfate, degradation product 9 | lysosome | - | Naglu | -
beta-glucuronidase, lysosomal | h2o + heparan sulfate, degradation product 9 => d-glucuronate + heparan sulfate, degradation product 10 | lysosome | - | Hpse or Gusb | -
N-acetylglucosamine-3-sulfatase, lysosomal | h2o + heparan sulfate, degradation product 10 <=> H+ + sulfate + heparan sulfate, degradation product 11 | lysosome | - | - | -
N-acetylglucosamine-6-sulfatase, lysosomal | h2o + heparan sulfate, degradation product 11 <=> H+ + sulfate + heparan sulfate, degradation product 12 | lysosome | - | Gns | -
heparan-N-sulfatase, lysosomal | h2o + heparan sulfate, degradation product 12 => H+ + sulfate + heparan sulfate, degradation product 13 | lysosome | - | Sgsh | -
heparan-glucosaminide N-acetyltransferase, lysosomal | acetyl-coa [cytosol] + heparan sulfate, degradation product 13 [lysosome] => CoA [cytosol] + H+ [lysosome] + heparan sulfate, degradation product 14 [lysosome] | several | - | Hgsnat | -
alpha-N-acetylglucosaminidase, lysosomal | h2o + heparan sulfate, degradation product 14 => n-acetyl-d-glucosamine + heparan sulfate, degradation product 15 | lysosome | - | Naglu | -
iduronate-2-sulfatase, lysosomal | h2o + heparan sulfate, degradation product 15 => H+ + sulfate + heparan sulfate, degradation product 16 | lysosome | - | Ids | -
alpha-L-iduronidase, lysosomal | h2o + heparan sulfate, degradation product 16 => l-iduronate + heparan sulfate, degradation product 17 | lysosome | - | Idua | -
N-acetylglucosamine-3-sulfatase, lysosomal | h2o + heparan sulfate, degradation product 17 <=> H+ + sulfate + heparan sulfate, degradation product 18 | lysosome | - | - | -
heparan-N-sulfatase, lysosomal | h2o + heparan sulfate, degradation product 18 => H+ + sulfate + heparan sulfate, degradation product 19 | lysosome | - | Sgsh | -
heparan-glucosaminide N-acetyltransferase, lysosomal | acetyl-coa [cytosol] + heparan sulfate, degradation product 19 [lysosome] => CoA [cytosol] + H+ [lysosome] + heparan sulfate, degradation product 20 [lysosome] | several | - | Hgsnat | -
alpha-N-acetylglucosaminidase, lysosomal | h2o + heparan sulfate, degradation product 20 => n-acetyl-d-glucosamine + heparan sulfate, degradation product 21 | lysosome | - | Naglu | -
iduronate-2-sulfatase, lysosomal | h2o + heparan sulfate, degradation product 21 => H+ + sulfate + heparan sulfate, degradation product 22 | lysosome | - | Ids | -
alpha-L-iduronidase, lysosomal | h2o + heparan sulfate, degradation product 22 => l-iduronate + heparan sulfate, degradation product 23 | lysosome | - | Idua | -
N-acetylglucosamine-3-sulfatase, lysosomal | h2o + heparan sulfate, degradation product 23 <=> H+ + sulfate + heparan sulfate, degradation product 24 | lysosome | - | - | -
alpha-N-acetylglucosaminidase, lysosomal | h2o + heparan sulfate, degradation product 24 => n-acetyl-d-glucosamine + heparan sulfate, degradation product 25 | lysosome | - | Naglu | -
degradation of proteoglycan linkage region, lysosomal | 3 h2o + heparan sulfate, degradation product 25 => 2 d-galactose + d-glucuronate + aldehydo-d-xylose | lysosome | - | - | -